One subsystem of AGORA2 Streptococcus mutans 1SM1, a genome-scale metabolic model of Streptococcus mutans 1SM1, version 2.01: 4 reactions and 5 genes.

- NAD+ + All-trans-Retinol <-> H+ + NADH + All-trans-Retinal in the cytosol. Retinol Dehydrogenase (All-Trans) (EC 1.1.1.1, 1.1.1.105), encoded by SMU21_RS04770 or SMU21_RS01585.
- All-trans-Retinol <-> 11-cis-retinol in the cytosol. Retinol Isomerase (11-Cis) (EC 5.2.1.7), encoded by tpiA.
- Palmitoyl-CoA (n-C16:0CoA) + 11-cis-retinol <-> 11-Cis-Retinyl-Palmitate + CoA in the cytosol. Long-Chain-Alcohol O-Fatty-Acyltransferase (EC 2.3.1.75, 2.3.1.76, 2.3.1.135), encoded by WP_002265025.1 or SMU21_RS07720.
- Acyl coenzyme A + All-trans-Retinol <-> Retinyl Ester + CoA + H+ in the cytosol. Acyl-CoA:retinol O-acyltransferase, encoded by WP_002265025.1 or SMU21_RS07720.

Subsystem: Vitamin A metabolism